blankName (saracardoso/Metabolic_Models): Oxidative phosphorylation
Organism: Homo sapiens
10 reactions and 100 genes.

reaction | equation | compartment | EC | gene rule | PMID
MAR03975 | H2O + PPi => H+ + 2 Pi | endoplasmic reticulum | 3.6.1.1 | LHPP or PPA2 or PRUNE1 or PPA1 | 10542310, 16300924 Closed in the default model.
MAR03977 | H2O + PPi => H+ + 2 Pi | cytosol | 3.6.1.1 | LHPP or PPA2 or PRUNE1 or PPA1 | 10542310, 16300924 Closed in the default model.
MAR03979 | H2O + PPi => H+ + 2 Pi | peroxisome | 3.6.1.1 | LHPP or PPA2 or PRUNE1 or PPA1 | 10542310, 16300924 Closed in the default model.
MAR06911 | FADH2 + ubiquinone <=> FAD + ubiquinol | mitochondria | 1.5.5.1 | ETFB or ETFA or SDHC or ETFDH | -
MAR06912 | H2O + PPi => H+ + 2 Pi | mitochondria | 3.6.1.1 | LHPP or PPA2 or PRUNE1 or PPA1 | 10542310, 16300924
MAR06916 | ADP [mitochondria] + Pi [mitochondria] + 3 H+ [inner mitochondria] => ATP [mitochondria] + 2 H+ [mitochondria] + H2O [mitochondria] | several | 3.6.1.3, 3.6.1.5, 3.6.3.1, 3.6.3.10, 3.6.3.14, 3.6.3.8, 3.6.3.9, 3.6.4.3, 3.6.4.4, 3.6.4.6, 3.6.4.12, 3.6.4.13 | ATP5F1D and ATP5F1B and ATP5PB and ATP5F1E and ATP5MC2 and ATP5F1A and ATP5MC3 and ATP5PF and ATP5MJ and ATP5MC1 and ATP5F1C and ATP5MG and ATP5PD and ATP5ME and ATP5MK and MT-ATP6 and MT-ATP8 and ATP5MF and ATP5PO | 2687158
MAR06921 | 5 H+ [mitochondria] + NADH [mitochondria] + ubiquinone [mitochondria] => NAD+ [mitochondria] + ubiquinol [mitochondria] + 4 H+ [inner mitochondria] | several | 1.6.5.3 | NDUFAB1 and NDUFS1 and NDUFB4 and NDUFB2 and NDUFB7 and NDUFC1 and NDUFS8 and NDUFS7 and NDUFB3 and NDUFA8 and NDUFA1 and NDUFA5 and NDUFA10 and NDUFA2 and NDUFB5 and NDUFA9 and NDUFB10 and NDUFS6 and NDUFB11 and NDUFB9 and NDUFC2 and NDUFS2 and NDUFV3 and NDUFS4 and NDUFB6 and NDUFB8 and NDUFV1 and NDUFS5 and NDUFA3 and NDUFA11 and NDUFV2 and NDUFB1 and NDUFA12 and NDUFA6 and NDUFA13 and COXFA4 and MT-ND6 and MT-ND2 and MT-ND5 and MT-ND3 and MT-ND4 and MT-ND1 and MT-ND4L and NDUFS3 | 8443209
MAR06914 | 4 ferrocytochrome C [mitochondria] + 8 H+ [mitochondria] + O2 [mitochondria] => 4 ferricytochrome C [mitochondria] + 2 H2O [mitochondria] + 4 H+ [inner mitochondria] | several | 1.9.3.1 | COX6A1 and COX7A2 and COX6B1 and COX7C and COX4I2 and COX4I1 and COX7B and COX5B and COX6A2 and COX6B2 and COX7A1 and COX6C and COX7B2 and COX8A and COX5A and COX8C and MT-CO2 and MT-CO1 and MT-CO3 | 3030416 Closed in the default model.
MAR06918 | 2 ferricytochrome C [mitochondria] + 2 H+ [mitochondria] + ubiquinol [mitochondria] => 2 ferrocytochrome C [mitochondria] + ubiquinone [mitochondria] + 4 H+ [inner mitochondria] | several | 1.10.2.2 | UQCRC1 and UQCR11 and UQCRC2 and UQCRB and UQCRQ and UQCRFS1 and UQCRH and CYC1 and UQCR10 and MT-CYB | 459885
MAR13081: CYOOm3i | 4 ferrocytochrome C [mitochondria] + 7.92 H+ [mitochondria] + O2 [mitochondria] => 4 ferricytochrome C [mitochondria] + 1.96 H2O [mitochondria] + 0.02 O2- [mitochondria] + 4 H+ [inner mitochondria] | several | - | COX6A1 and COX7A2 and COX6B1 and COX7C and COX4I2 and COX4I1 and COX7B and COX5B and COX6A2 and COX6B2 and COX7A1 and COX6C and COX7B2 and COX8A and COX5A and COX8C and MT-CO2 and MT-CO1 and MT-CO3 | -

Genes: LHPP, PPA2, PRUNE1, PPA1, ETFB, ETFA, SDHC, ETFDH, COX6A1, COX7A2, COX6B1, COX7C, COX4I2, COX4I1, COX7B, COX5B, COX6A2, COX6B2, COX7A1, COX6C, COX7B2, COX8A, COX5A, COX8C, MT-CO2, MT-CO1, MT-CO3, ATP5F1D, ATP5F1B, ATP5PB, ATP5F1E, ATP5MC2, ATP5F1A, ATP5MC3, ATP5PF, ATP5MJ, ATP5MC1, ATP5F1C, ATP5MG, ATP5PD, ATP5ME, ATP5MK, MT-ATP6, MT-ATP8, ATP5MF, ATP5PO, UQCRC1, UQCR11, UQCRC2, UQCRB, UQCRQ, UQCRFS1, UQCRH, CYC1, UQCR10, MT-CYB, NDUFAB1, NDUFS1, NDUFB4, NDUFB2, NDUFB7, NDUFC1, NDUFS8, NDUFS7, NDUFB3, NDUFA8, NDUFA1, NDUFA5, NDUFA10, NDUFA2, NDUFB5, NDUFA9, NDUFB10, NDUFS6, NDUFB11, NDUFB9, NDUFC2, NDUFS2, NDUFV3, NDUFS4, NDUFB6, NDUFB8, NDUFV1, NDUFS5, NDUFA3, NDUFA11, NDUFV2, NDUFB1, NDUFA12, NDUFA6, NDUFA13, COXFA4, MT-ND6, MT-ND2, MT-ND5, MT-ND3, MT-ND4, MT-ND1, MT-ND4L, NDUFS3